One subsystem of . (ModelSEED/MicrobiomeNotebooks), a genome-scale metabolic model of Olsenella uli DSM 7084: 13 reactions and 7 genes.
The model file names no subsystems; reactions are grouped by the subsystem or pathway that their identifiers have in BiGG, VMH, KEGG or MetaCyc, so a group may be only a fragment of its pathway.

1. dimethyallyl diphosphate:NADP+ oxidoreductase, EC 1.17.1.2
   NADPH + H+ + 1-Hydroxy-2-methyl-2-butenyl 4-diphosphate -> H2O + NADP + DMAPP  (cytosol)
   Genes: JJBAFO_08445

2. Isopentenyl-diphosphate delta3-delta2-isomerase, EC 5.3.3.2
   Isopentenyldiphosphate <-> DMAPP  (cytosol)
   Genes: JJBAFO_05685

3. Dimethylallyl-diphosphate:isopentenyl-diphosphate, EC 2.5.1.1
   Isopentenyldiphosphate + DMAPP -> Geranyldiphosphate + PPi + H+  (cytosol)

4. Geranyl-diphosphate:isopentenyl-diphosphate geranyltrans-transferase, EC 2.5.1.10
   Isopentenyldiphosphate + Geranyldiphosphate -> PPi + H+ + Farnesyldiphosphate  (cytosol)

5. trans,trans-Farnesyl-diphosphate:isopentenyl-diphosphate farnesyltranstransferase, EC 2.5.1.29
   Isopentenyldiphosphate + Farnesyldiphosphate -> PPi + H+ + Geranylgeranyl diphosphate  (cytosol)

6. geranylgeranyl-diphosphate:isopentenyl-diphosphate transferase (adding 2 isopentenyl units), EC 2.5.1.82
   2 Isopentenyldiphosphate + Geranylgeranyl diphosphate -> 2 PPi + 2 H+ + all-trans-Hexaprenyl diphosphate  (cytosol)
   Genes: JJBAFO_05180

7. 1-Deoxy-D-xylulose-5-phosphate isomeroreductase, EC 1.1.1.267
   NADP + 2-C-methyl-D-erythritol4-phosphate <-> NADPH + H+ + 1-deoxy-D-xylulose5-phosphate  (cytosol)
   Genes: JJBAFO_08540

8. 1-hydroxy-2-methyl-2-(E)-butenyl 4-diphosphate reductase (dmpp), EC 1.17.1.2
   NADH + H+ + 1-Hydroxy-2-methyl-2-butenyl 4-diphosphate -> H2O + NAD + DMAPP  (cytosol)
   Genes: JJBAFO_08445 or JJBAFO_08445

9. isopentenyl-diphosphate:NAD+ oxidoreductase, EC 1.17.1.2
   NADH + H+ + 1-Hydroxy-2-methyl-2-butenyl 4-diphosphate -> H2O + NAD + Isopentenyldiphosphate  (cytosol)
   Genes: JJBAFO_08445

10. CTP: 2-C-Methyl-D-erythritol 4-phosphate cytidylyltransferase, EC 2.7.7.60
   CTP + 2-C-methyl-D-erythritol4-phosphate -> PPi + 4--cytidine5-diphospho-2-C-methyl-D-erythritol  (cytosol)
   Genes: JJBAFO_04795

11. ATP:4-(Cytidine 5'-diphospho)-2-C-methyl-D-erythritol 2-phosphotransferase, EC 2.7.1.148
   ATP + 4--cytidine5-diphospho-2-C-methyl-D-erythritol -> ADP + H+ + 2-phospho-4--cytidine5-diphospho-2-C-methyl-D-erythritol  (cytosol)
   Genes: JJBAFO_04580

12. 2-Phospho-4-(cytidine 5'-diphospho)-2-C-methyl-D-erythritol CMP-lyase (cyclizing), EC 4.6.1.12
   2-phospho-4--cytidine5-diphospho-2-C-methyl-D-erythritol <-> CMP + 2-C-methyl-D-erythritol2-4-cyclodiphosphate  (cytosol)
   Genes: JJBAFO_04800

13. isopentenyl-diphosphate:NAD(P)+ oxidoreductase, EC 1.17.1.2
   NADPH + H+ + 1-Hydroxy-2-methyl-2-butenyl 4-diphosphate -> H2O + NADP + Isopentenyldiphosphate  (cytosol)
   Genes: JJBAFO_08445 or JJBAFO_08445

Subsystem: Terpenoid backbone biosynthesis